A KEGG organism pathway
Organism: Stenotrophomonas sp. ASS1 (Prokaryotes > Bacteria > other Gammaproteobacteria > Stenotrophomonas)
Genes are placed on KEGG's reference pathway by orthology. The organism may not use every step.

[Reactions]
* UDP-glucose <=> UDP-glucuronate. UDP-glucose + H2O + 2 NAD+ <=> UDP-glucuronate + 2 NADH + 2 H+ (R00286, EC 1.1.1.22). Catalysed by UDPglucose 6-dehydrogenase: MG068_13545.
* D-Glucose 1-phosphate => UDP-glucose. UTP + D-Glucose 1-phosphate <=> Diphosphate + UDP-glucose (R00289, EC 2.7.7.9). Catalysed by UTP--glucose-1-phosphate uridylyltransferase: galU (MG068_08825).
* D-Ribulose 5-phosphate <=> D-Xylulose 5-phosphate (R01529, EC 5.1.3.1). Catalysed by ribulose-phosphate 3-epimerase: MG068_19285.

Name of this pathway: Pentose and glucuronate interconversions - Stenotrophomonas sp. ASS1
KEGG pathway stes00040
Class: Metabolism > Carbohydrate metabolism
